Glutathione metabolism in Latilactobacillus curvatus
Subsystem of Latilactobacillus_curvatus_ELA204092_testmultiplegenomes (TheMEMOLab/SalmonMicrobialGenomeAtlas_SMGA), a genome-scale metabolic model of Latilactobacillus curvatus. It holds 3 reactions and 4 genes.

1. Alanyl Aminopeptidase (Cys-Gly) (AMPTASECG), EC 3.4.11.1, 3.4.11.2, 3.4.11.23
   L-cysteinylglycine + H2O → L-cysteine + Glycine  (cytosol)
   Genes: Latilactobacillus_curvatus_ELA204092__testmultiplegenomes.RAST.CDS.1576

2. Gamma-Glutamylcysteine Synthetase (GLUCYS), EC 6.3.2.2
   ATP + L-cysteine + L-glutamate → ADP + gamma-L-Glutamyl-L-cysteine + H+ + phosphate  (cytosol)
   Genes: (Latilactobacillus_curvatus_ELA204092__testmultiplegenomes.RAST.CDS.1868 or Latilactobacillus_curvatus_ELA204092__testmultiplegenomes.RAST.CDS.570) or Latilactobacillus_curvatus_ELA204092__testmultiplegenomes.RAST.CDS.1867

3. Glutathione Synthetase (GTHS), EC 6.3.2.3
   ATP + gamma-L-Glutamyl-L-cysteine + Glycine → ADP + Reduced glutathione + H+ + phosphate  (cytosol)
   Genes: Latilactobacillus_curvatus_ELA204092__testmultiplegenomes.RAST.CDS.1868 or Latilactobacillus_curvatus_ELA204092__testmultiplegenomes.RAST.CDS.570